1717.498 (emmamglass/Bacterial_Pathogens_GENRE_Database): Retinol metabolism
Organism: Corynebacterium diphtheriae
3 reactions and 3 genes.
The model file names no subsystems; reactions are grouped by the subsystem or pathway that their identifiers have in BiGG, VMH, KEGG or MetaCyc, so a group may be only a fragment of its pathway.
Gene identifiers with a prefix, such as cde:CDHC02_2010, appear to be sequence matches in KEGG and can belong to other species.

1. Retinol Dehydrogenase (rxn32074_c), EC 1.1.1.1, 1.1.1.105
   Retinol + NAD <=> Retinal + NADH + H+  (cytosol)
   Genes: cde:CDHC02_2010 or nzo:SAMEA4504057_0298

2. Retinol: Nadp+ Oxidoreductase (rxn33016_c), EC 1.1.1.-, 1.1.1.300
   NADP + Retinol <=> NADPH + H+ + Retinal  (cytosol)
   Genes: dge:Dgeo_1140

3. rxn11894 (rxn11894_c), EC 1.1.1.-
   9-cis-Retinol + NADP <=> 9-cis-Retinal + NADPH + H+  (cytosol)
   Genes: dge:Dgeo_1140

Genes: cde:CDHC02_2010, nzo:SAMEA4504057_0298, dge:Dgeo_1140